One subsystem of Generated by homology with MetaCyc database (JunGeng/Microbiota-D3), a genome-scale metabolic model of Streptococcus thermophilus JIM 8232: 6 reactions and 6 genes.

- N-Acetyl-D-glucosamine 6-phosphate + H2O => acetate + D-Glucosamine phosphate in the system. N-acetylglucosamine-6-phosphate deacetylase (EC 3.5.1.25), encoded by WP_014608066.1. Rhea 22937; KEGG R02059.
- D-Glucosamine phosphate <=> alpha-D-glucosamine 1-phosphate in the system. phosphoglucosamine mutase (EC 5.4.2.10), encoded by glmM [WP_011226155.1]. Rhea 23427; KEGG R02060.
- acetyl-CoA + alpha-D-glucosamine 1-phosphate => CoA + N-acetyl-alpha-D-glucosamine 1-phosphate + H+ in the system. glucosamine-1-phosphate N-acetyltransferase;glucosamine-1-phosphate acetyltransferase (EC 2.3.1.157), encoded by WP_011680891.1. Rhea 13726; KEGG R05332.
- N-acetyl-alpha-D-glucosamine 1-phosphate + H+ + UTP => diphosphate + UDP-N-acetyl-alpha-D-glucosamine in the system. UDP-N-acetylglucosamine pyrophosphorylase;N-acetylglucosamine-1-phosphate uridylyltransferase;N-acetylglucosamine-1-phosphate uridyltransferase;UDP-N-acetylglucosamine diphosphorylase (EC 2.7.7.23), encoded by WP_011680891.1. Rhea 13510; KEGG R00416.
- phosphoenolpyruvate + UDP-N-acetyl-alpha-D-glucosamine => phosphate + UDP-N-acetyl-alpha-D-glucosamine-enolpyruvate in the system. UDP-N-acetylglucosamine 1-carboxyvinyltransferase;UDP-N-acetylglucosamine enolpyruvyl transferase (EC 2.5.1.7), encoded by WP_014608612.1 or WP_014621667.1. Rhea 18682; KEGG R00660.
- NADPH + H+ + UDP-N-acetyl-alpha-D-glucosamine-enolpyruvate => NADP+ + UDP-N-acetyl-alpha-D-muramate in the system. UDP-N-acetylenolpyruvylglucosamine reductase;UDP-N-acetylenolpyruvoylglucosamine reductase (EC 1.3.1.98), encoded by WP_014608604.1. Rhea 12250; KEGG R03192.

Genes: glmM, WP_011680891.1, WP_014608604.1, WP_014608612.1, WP_014621667.1, WP_014608066.1

Subsystem: anhydromuropeptides recycling I